One carbon pool by folate in Pseudomonas aeruginosa
Subsystem of Pseudomonas_aeruginosa_X78812_SEED_model (liaochen1988/Source_code_for_Pseudomonas_Metabolomics_Paper), a genome-scale metabolic model of Pseudomonas aeruginosa. It holds 10 reactions and 7 genes.
The model file names no subsystems; reactions are grouped by the subsystem or pathway that their identifiers have in BiGG, VMH, KEGG or MetaCyc, so a group may be only a fragment of its pathway.

reaction | equation | compartment | EC | gene rule | PMID
rxn00910_c0: 5-methyltetrahydrofolate:NADP+ oxidoreductase | NADP + 5-Methyltetrahydrofolate ⇌ NADPH + H+ + 5-10-Methylenetetrahydrofolate | cytosol_0 | 1.5.1.20 | fig|287.6638.peg.457 | -
rxn00907_c0: 5,10-methylenetetrahydrofolate:NADP+ oxidoreductase | NADP + 5-10-Methylenetetrahydrofolate ⇌ NADPH + 5-10-Methenyltetrahydrofolate | cytosol_0 | 1.5.1.5 | fig|287.6638.peg.3358 and fig|287.6638.peg.3358 | -
rxn01211_c0: 5,10-Methenyltetrahydrofolate 5-hydrolase(decyclizing) | H2O + 5-10-Methenyltetrahydrofolate ⇌ H+ + 10-Formyltetrahydrofolate | cytosol_0 | 3.5.4.9 | fig|287.6638.peg.3358 and fig|287.6638.peg.3358 | -
rxn03005_c0: rxn03005 | 2 H+ + Tetrahydrofolate + N-Formyl-GAR ⇌ H2O + 5-10-Methenyltetrahydrofolate + GAR | cytosol_0 | 2.1.2.2 | fig|287.6638.peg.4252 | -
rxn01652_c0: S Aminomethyldihydrolipoylprotein 6S tetrahydrofolate aminomethyltransferase ammonia forming | H2O + 5-10-Methenyltetrahydrofolate ⇌ H+ + 5-Formyltetrahydrofolate | cytosol_0 | 2.1.2.10 | fig|287.6638.peg.4252 | -
rxn02283_c0: 5-Formyltetrahydrofolate:L-glutamate N-formiminotransferase | L-Glutamate + 5-Formyltetrahydrofolate ⇌ H+ + Tetrahydrofolate + N-Formyl-L-glutamate | cytosol_0 | 2.1.2.5 | fig|287.6638.peg.24 | -
rxn00686_c0: 5,6,7,8-Tetrahydrofolate:NADP+ oxidoreductase | NADP + Tetrahydrofolate ⇌ NADPH + H+ + Dihydrofolate | cytosol_0 | 1.5.1.3 | fig|287.6638.peg.1572 or fig|287.6638.peg.374 | -
rxn01602_c0: Dihydrofolate:NADP+ oxidoreductase | NADP + Dihydrofolate ⇌ NADPH + H+ + Folate | cytosol_0 | 1.5.1.3 | fig|287.6638.peg.1572 or fig|287.6638.peg.374 | -
rxn01653_c0: 5-Formyltetrahydrofolate cyclo-ligase (ADP-forming) | ATP + 5-Formyltetrahydrofolate → ADP + Phosphate + 5-10-Methenyltetrahydrofolate | cytosol_0 | 6.3.3.2 | fig|287.6638.peg.5575 | -
rxn04954_c0: 5-methyltetrahydrofolate:NAD+ oxidoreductase | NAD + 5-Methyltetrahydrofolate ⇌ NADH + H+ + 5-10-Methylenetetrahydrofolate | cytosol_0 | 1.5.1.20 | fig|287.6638.peg.457 | -